One subsystem of The Consensus Genome-Scale Metabolic Model of Yeast (vttresearch/Comp2GPR), a genome-scale metabolic model of Saccharomyces cerevisiae S288C: 268 reactions and 102 genes (part 4 of 11).

reaction | equation | compartment | EC | gene rule | PMID
uridine transport | H+ [extracellular] + uridine [extracellular] => H+ [cytoplasm] + uridine [cytoplasm] | several | - | (COX9 and COX3 and COX12 and COX13 and COX2 and COX1 and COX4) or (QCR10 and COX3 and COX2) or (COX3 and COX12 and COX2 and COX6 and COX1) or (COX9 and COX3 and COX12 and COX2 and COX8) or (COX9 and COX3 and COX12 and COX2 and COX7) or (COX5A and COX9 and COX3 and COX12 and COX2) or (DHH1 and COX3) or (SSL2 and RAD3 and COX3 and COX7) or (MCM6 and COX7 and MCM2) or (MCM7 and COX7 and MCM2) or (DHR2 and FAL1) or (RVB1 and RVB2 and SWR1) or (INO80 and RVB1) or (COX7 and MCM3 and MCM2) or (SSL2 and QCR10 and RAD3) or (DBP5 and RAD3) or (BRR2 and PRP28) or (COX6 and COX9 and COX12) or (COX1 and ATP2) or (LHS1 and KAR2) or (COX7 and MCM5) or (COX6 and AFG2 and COX12) or (MCM4 and COX7) or YND1 or YCF1 or DED1 or DBP3 or PCA1 or ENA1 or CHL1 or FUN30 or DBP8 or YRF1-3 or DBP1 or HAS1 or YLR419W or AQY3 or STE6 or YIL177C or YRF1-2 or YLL066C or PRP22 or ROK1 or STH1 or SPB4 or VMA1 or SPF1 or SKI2 or YRF1-5 or PMA1 or PMA2 or PRP43 or SSB1 or DRS1 or CDC48 or RAD26 or YJL225C or YRF1-4 or YPR204W or CCC2 or DNA2 or ECM32 or RAD54 or YRF1-7 or PMR1 or HCA4 or YBT1 or RRM3 or YPK9 or YLL067C or PIF1 or TIF1 or ENA5 or YRF1-1 or SLH1 or TIF2 or DBP10 or SSB2 or YEL077C or SUV3 or YRF1-8 or YML133C or SGS1 or SUB2 or DBP6 or RRP3 or DBP2 or HCS1 or YRF1-6 or MSS116 or ECM16 | 10827169
water diffusion | H2O [extracellular] <=> H2O [cytoplasm] | several | - | (COX9 and COX3 and COX12 and COX13 and COX2 and COX1 and COX4) or (QCR10 and COX3 and COX2) or (COX3 and COX12 and COX2 and COX6 and COX1) or (COX9 and COX3 and COX12 and COX2 and COX8) or (COX9 and COX3 and COX12 and COX2 and COX7) or (COX5A and COX9 and COX3 and COX12 and COX2) or (DHH1 and COX3) or (SSL2 and RAD3 and COX3 and COX7) or (MCM6 and COX7 and MCM2) or (MCM7 and COX7 and MCM2) or (DHR2 and FAL1) or (RVB1 and RVB2 and SWR1) or (INO80 and RVB1) or (COX7 and MCM3 and MCM2) or (SSL2 and QCR10 and RAD3) or (DBP5 and RAD3) or (BRR2 and PRP28) or (COX6 and COX9 and COX12) or (COX1 and ATP2) or (LHS1 and KAR2) or (COX7 and MCM5) or (COX6 and AFG2 and COX12) or (MCM4 and COX7) or YND1 or YCF1 or DED1 or DBP3 or PCA1 or ENA1 or CHL1 or FUN30 or DBP8 or YRF1-3 or DBP1 or HAS1 or YLR419W or AQY3 or STE6 or YIL177C or YRF1-2 or YLL066C or PRP22 or ROK1 or STH1 or SPB4 or VMA1 or SPF1 or SKI2 or YRF1-5 or PMA1 or PMA2 or PRP43 or SSB1 or DRS1 or CDC48 or RAD26 or YJL225C or YRF1-4 or YPR204W or CCC2 or DNA2 or ECM32 or RAD54 or YRF1-7 or PMR1 or HCA4 or YBT1 or RRM3 or YPK9 or YLL067C or PIF1 or TIF1 or ENA5 or YRF1-1 or SLH1 or TIF2 or DBP10 or SSB2 or YEL077C or SUV3 or YRF1-8 or YML133C or SGS1 or SUB2 or DBP6 or RRP3 or DBP2 or HCS1 or YRF1-6 or MSS116 or ECM16 | 9765289
2-isopropylmalate transport | 2-isopropylmalate [cytoplasm] <=> 2-isopropylmalate [extracellular] | several | - | (COX9 and COX3 and COX12 and COX13 and COX2 and COX1 and COX4) or (QCR10 and COX3 and COX2) or (COX3 and COX12 and COX2 and COX6 and COX1) or (COX9 and COX3 and COX12 and COX2 and COX8) or (COX9 and COX3 and COX12 and COX2 and COX7) or (COX5A and COX9 and COX3 and COX12 and COX2) or (DHH1 and COX3) or (SSL2 and RAD3 and COX3 and COX7) or (MCM6 and COX7 and MCM2) or (MCM7 and COX7 and MCM2) or (DHR2 and FAL1) or (RVB1 and RVB2 and SWR1) or (INO80 and RVB1) or (COX7 and MCM3 and MCM2) or (SSL2 and QCR10 and RAD3) or (DBP5 and RAD3) or (BRR2 and PRP28) or (COX6 and COX9 and COX12) or (COX1 and ATP2) or (LHS1 and KAR2) or (COX7 and MCM5) or (COX6 and AFG2 and COX12) or (MCM4 and COX7) or YND1 or YCF1 or DED1 or DBP3 or PCA1 or ENA1 or CHL1 or FUN30 or DBP8 or YRF1-3 or DBP1 or HAS1 or YLR419W or AQY3 or STE6 or YIL177C or YRF1-2 or YLL066C or PRP22 or ROK1 or STH1 or SPB4 or VMA1 or SPF1 or SKI2 or YRF1-5 or PMA1 or PMA2 or PRP43 or SSB1 or DRS1 or CDC48 or RAD26 or YJL225C or YRF1-4 or YPR204W or CCC2 or DNA2 or ECM32 or RAD54 or YRF1-7 or PMR1 or HCA4 or YBT1 or RRM3 or YPK9 or YLL067C or PIF1 or TIF1 or ENA5 or YRF1-1 or SLH1 or TIF2 or DBP10 or SSB2 or YEL077C or SUV3 or YRF1-8 or YML133C or SGS1 or SUB2 or DBP6 or RRP3 or DBP2 or HCS1 or YRF1-6 or MSS116 or ECM16 | -
2-methyl-1-butanol transport | 2-methylbutanol [cytoplasm] <=> 2-methylbutanol [extracellular] | several | - | (COX9 and COX3 and COX12 and COX13 and COX2 and COX1 and COX4) or (QCR10 and COX3 and COX2) or (COX3 and COX12 and COX2 and COX6 and COX1) or (COX9 and COX3 and COX12 and COX2 and COX8) or (COX9 and COX3 and COX12 and COX2 and COX7) or (COX5A and COX9 and COX3 and COX12 and COX2) or (DHH1 and COX3) or (SSL2 and RAD3 and COX3 and COX7) or (MCM6 and COX7 and MCM2) or (MCM7 and COX7 and MCM2) or (DHR2 and FAL1) or (RVB1 and RVB2 and SWR1) or (INO80 and RVB1) or (COX7 and MCM3 and MCM2) or (SSL2 and QCR10 and RAD3) or (DBP5 and RAD3) or (BRR2 and PRP28) or (COX6 and COX9 and COX12) or (COX1 and ATP2) or (LHS1 and KAR2) or (COX7 and MCM5) or (COX6 and AFG2 and COX12) or (MCM4 and COX7) or YND1 or YCF1 or DED1 or DBP3 or PCA1 or ENA1 or CHL1 or FUN30 or DBP8 or YRF1-3 or DBP1 or HAS1 or YLR419W or AQY3 or STE6 or YIL177C or YRF1-2 or YLL066C or PRP22 or ROK1 or STH1 or SPB4 or VMA1 or SPF1 or SKI2 or YRF1-5 or PMA1 or PMA2 or PRP43 or SSB1 or DRS1 or CDC48 or RAD26 or YJL225C or YRF1-4 or YPR204W or CCC2 or DNA2 or ECM32 or RAD54 or YRF1-7 or PMR1 or HCA4 or YBT1 or RRM3 or YPK9 or YLL067C or PIF1 or TIF1 or ENA5 or YRF1-1 or SLH1 or TIF2 or DBP10 or SSB2 or YEL077C or SUV3 or YRF1-8 or YML133C or SGS1 or SUB2 or DBP6 or RRP3 or DBP2 or HCS1 or YRF1-6 or MSS116 or ECM16 | -
2-methylbutanal transport | 2-methylbutanal [cytoplasm] <=> 2-methylbutanal [extracellular] | several | - | (COX9 and COX3 and COX12 and COX13 and COX2 and COX1 and COX4) or (QCR10 and COX3 and COX2) or (COX3 and COX12 and COX2 and COX6 and COX1) or (COX9 and COX3 and COX12 and COX2 and COX8) or (COX9 and COX3 and COX12 and COX2 and COX7) or (COX5A and COX9 and COX3 and COX12 and COX2) or (DHH1 and COX3) or (SSL2 and RAD3 and COX3 and COX7) or (MCM6 and COX7 and MCM2) or (MCM7 and COX7 and MCM2) or (DHR2 and FAL1) or (RVB1 and RVB2 and SWR1) or (INO80 and RVB1) or (COX7 and MCM3 and MCM2) or (SSL2 and QCR10 and RAD3) or (DBP5 and RAD3) or (BRR2 and PRP28) or (COX6 and COX9 and COX12) or (COX1 and ATP2) or (LHS1 and KAR2) or (COX7 and MCM5) or (COX6 and AFG2 and COX12) or (MCM4 and COX7) or YND1 or YCF1 or DED1 or DBP3 or PCA1 or ENA1 or CHL1 or FUN30 or DBP8 or YRF1-3 or DBP1 or HAS1 or YLR419W or AQY3 or STE6 or YIL177C or YRF1-2 or YLL066C or PRP22 or ROK1 or STH1 or SPB4 or VMA1 or SPF1 or SKI2 or YRF1-5 or PMA1 or PMA2 or PRP43 or SSB1 or DRS1 or CDC48 or RAD26 or YJL225C or YRF1-4 or YPR204W or CCC2 or DNA2 or ECM32 or RAD54 or YRF1-7 or PMR1 or HCA4 or YBT1 or RRM3 or YPK9 or YLL067C or PIF1 or TIF1 or ENA5 or YRF1-1 or SLH1 or TIF2 or DBP10 or SSB2 or YEL077C or SUV3 or YRF1-8 or YML133C or SGS1 or SUB2 or DBP6 or RRP3 or DBP2 or HCS1 or YRF1-6 or MSS116 or ECM16 | -
2-methylpropanal transport | isobutyraldehyde [cytoplasm] <=> isobutyraldehyde [extracellular] | several | - | (COX9 and COX3 and COX12 and COX13 and COX2 and COX1 and COX4) or (QCR10 and COX3 and COX2) or (COX3 and COX12 and COX2 and COX6 and COX1) or (COX9 and COX3 and COX12 and COX2 and COX8) or (COX9 and COX3 and COX12 and COX2 and COX7) or (COX5A and COX9 and COX3 and COX12 and COX2) or (DHH1 and COX3) or (SSL2 and RAD3 and COX3 and COX7) or (MCM6 and COX7 and MCM2) or (MCM7 and COX7 and MCM2) or (DHR2 and FAL1) or (RVB1 and RVB2 and SWR1) or (INO80 and RVB1) or (COX7 and MCM3 and MCM2) or (SSL2 and QCR10 and RAD3) or (DBP5 and RAD3) or (BRR2 and PRP28) or (COX6 and COX9 and COX12) or (COX1 and ATP2) or (LHS1 and KAR2) or (COX7 and MCM5) or (COX6 and AFG2 and COX12) or (MCM4 and COX7) or YND1 or YCF1 or DED1 or DBP3 or PCA1 or ENA1 or CHL1 or FUN30 or DBP8 or YRF1-3 or DBP1 or HAS1 or YLR419W or AQY3 or STE6 or YIL177C or YRF1-2 or YLL066C or PRP22 or ROK1 or STH1 or SPB4 or VMA1 or SPF1 or SKI2 or YRF1-5 or PMA1 or PMA2 or PRP43 or SSB1 or DRS1 or CDC48 or RAD26 or YJL225C or YRF1-4 or YPR204W or CCC2 or DNA2 or ECM32 or RAD54 or YRF1-7 or PMR1 or HCA4 or YBT1 or RRM3 or YPK9 or YLL067C or PIF1 or TIF1 or ENA5 or YRF1-1 or SLH1 or TIF2 or DBP10 or SSB2 or YEL077C or SUV3 or YRF1-8 or YML133C or SGS1 or SUB2 or DBP6 or RRP3 or DBP2 or HCS1 or YRF1-6 or MSS116 or ECM16 | -
2-phenylethanol transport | 2-phenylethanol [extracellular] <=> 2-phenylethanol [cytoplasm] | several | - | (COX9 and COX3 and COX12 and COX13 and COX2 and COX1 and COX4) or (QCR10 and COX3 and COX2) or (COX3 and COX12 and COX2 and COX6 and COX1) or (COX9 and COX3 and COX12 and COX2 and COX8) or (COX9 and COX3 and COX12 and COX2 and COX7) or (COX5A and COX9 and COX3 and COX12 and COX2) or (DHH1 and COX3) or (SSL2 and RAD3 and COX3 and COX7) or (MCM6 and COX7 and MCM2) or (MCM7 and COX7 and MCM2) or (DHR2 and FAL1) or (RVB1 and RVB2 and SWR1) or (INO80 and RVB1) or (COX7 and MCM3 and MCM2) or (SSL2 and QCR10 and RAD3) or (DBP5 and RAD3) or (BRR2 and PRP28) or (COX6 and COX9 and COX12) or (COX1 and ATP2) or (LHS1 and KAR2) or (COX7 and MCM5) or (COX6 and AFG2 and COX12) or (MCM4 and COX7) or YND1 or YCF1 or DED1 or DBP3 or PCA1 or ENA1 or CHL1 or FUN30 or DBP8 or YRF1-3 or DBP1 or HAS1 or YLR419W or AQY3 or STE6 or YIL177C or YRF1-2 or YLL066C or PRP22 or ROK1 or STH1 or SPB4 or VMA1 or SPF1 or SKI2 or YRF1-5 or PMA1 or PMA2 or PRP43 or SSB1 or DRS1 or CDC48 or RAD26 or YJL225C or YRF1-4 or YPR204W or CCC2 or DNA2 or ECM32 or RAD54 or YRF1-7 or PMR1 or HCA4 or YBT1 or RRM3 or YPK9 or YLL067C or PIF1 or TIF1 or ENA5 or YRF1-1 or SLH1 or TIF2 or DBP10 or SSB2 or YEL077C or SUV3 or YRF1-8 or YML133C or SGS1 or SUB2 or DBP6 or RRP3 or DBP2 or HCS1 or YRF1-6 or MSS116 or ECM16 | -
3-methyl-oxopentanoate trasport | (S)-3-methyl-2-oxopentanoate [extracellular] <=> (S)-3-methyl-2-oxopentanoate [cytoplasm] | several | - | (COX9 and COX3 and COX12 and COX13 and COX2 and COX1 and COX4) or (QCR10 and COX3 and COX2) or (COX3 and COX12 and COX2 and COX6 and COX1) or (COX9 and COX3 and COX12 and COX2 and COX8) or (COX9 and COX3 and COX12 and COX2 and COX7) or (COX5A and COX9 and COX3 and COX12 and COX2) or (DHH1 and COX3) or (SSL2 and RAD3 and COX3 and COX7) or (MCM6 and COX7 and MCM2) or (MCM7 and COX7 and MCM2) or (DHR2 and FAL1) or (RVB1 and RVB2 and SWR1) or (INO80 and RVB1) or (COX7 and MCM3 and MCM2) or (SSL2 and QCR10 and RAD3) or (DBP5 and RAD3) or (BRR2 and PRP28) or (COX6 and COX9 and COX12) or (COX1 and ATP2) or (LHS1 and KAR2) or (COX7 and MCM5) or (COX6 and AFG2 and COX12) or (MCM4 and COX7) or YND1 or YCF1 or DED1 or DBP3 or PCA1 or ENA1 or CHL1 or FUN30 or DBP8 or YRF1-3 or DBP1 or HAS1 or YLR419W or AQY3 or STE6 or YIL177C or YRF1-2 or YLL066C or PRP22 or ROK1 or STH1 or SPB4 or VMA1 or SPF1 or SKI2 or YRF1-5 or PMA1 or PMA2 or PRP43 or SSB1 or DRS1 or CDC48 or RAD26 or YJL225C or YRF1-4 or YPR204W or CCC2 or DNA2 or ECM32 or RAD54 or YRF1-7 or PMR1 or HCA4 or YBT1 or RRM3 or YPK9 or YLL067C or PIF1 or TIF1 or ENA5 or YRF1-1 or SLH1 or TIF2 or DBP10 or SSB2 or YEL077C or SUV3 or YRF1-8 or YML133C or SGS1 or SUB2 or DBP6 or RRP3 or DBP2 or HCS1 or YRF1-6 or MSS116 or ECM16 | -
3-methylbutanal transport | 3-methylbutanal [cytoplasm] <=> 3-methylbutanal [extracellular] | several | - | (COX9 and COX3 and COX12 and COX13 and COX2 and COX1 and COX4) or (QCR10 and COX3 and COX2) or (COX3 and COX12 and COX2 and COX6 and COX1) or (COX9 and COX3 and COX12 and COX2 and COX8) or (COX9 and COX3 and COX12 and COX2 and COX7) or (COX5A and COX9 and COX3 and COX12 and COX2) or (DHH1 and COX3) or (SSL2 and RAD3 and COX3 and COX7) or (MCM6 and COX7 and MCM2) or (MCM7 and COX7 and MCM2) or (DHR2 and FAL1) or (RVB1 and RVB2 and SWR1) or (INO80 and RVB1) or (COX7 and MCM3 and MCM2) or (SSL2 and QCR10 and RAD3) or (DBP5 and RAD3) or (BRR2 and PRP28) or (COX6 and COX9 and COX12) or (COX1 and ATP2) or (LHS1 and KAR2) or (COX7 and MCM5) or (COX6 and AFG2 and COX12) or (MCM4 and COX7) or YND1 or YCF1 or DED1 or DBP3 or PCA1 or ENA1 or CHL1 or FUN30 or DBP8 or YRF1-3 or DBP1 or HAS1 or YLR419W or AQY3 or STE6 or YIL177C or YRF1-2 or YLL066C or PRP22 or ROK1 or STH1 or SPB4 or VMA1 or SPF1 or SKI2 or YRF1-5 or PMA1 or PMA2 or PRP43 or SSB1 or DRS1 or CDC48 or RAD26 or YJL225C or YRF1-4 or YPR204W or CCC2 or DNA2 or ECM32 or RAD54 or YRF1-7 or PMR1 or HCA4 or YBT1 or RRM3 or YPK9 or YLL067C or PIF1 or TIF1 or ENA5 or YRF1-1 or SLH1 or TIF2 or DBP10 or SSB2 or YEL077C or SUV3 or YRF1-8 or YML133C or SGS1 or SUB2 or DBP6 or RRP3 or DBP2 or HCS1 or YRF1-6 or MSS116 or ECM16 | -
4-aminobenzoate transport | 4-aminobenzoate [cytoplasm] <=> 4-aminobenzoate [extracellular] | several | - | (COX9 and COX3 and COX12 and COX13 and COX2 and COX1 and COX4) or (QCR10 and COX3 and COX2) or (COX3 and COX12 and COX2 and COX6 and COX1) or (COX9 and COX3 and COX12 and COX2 and COX8) or (COX9 and COX3 and COX12 and COX2 and COX7) or (COX5A and COX9 and COX3 and COX12 and COX2) or (DHH1 and COX3) or (SSL2 and RAD3 and COX3 and COX7) or (MCM6 and COX7 and MCM2) or (MCM7 and COX7 and MCM2) or (DHR2 and FAL1) or (RVB1 and RVB2 and SWR1) or (INO80 and RVB1) or (COX7 and MCM3 and MCM2) or (SSL2 and QCR10 and RAD3) or (DBP5 and RAD3) or (BRR2 and PRP28) or (COX6 and COX9 and COX12) or (COX1 and ATP2) or (LHS1 and KAR2) or (COX7 and MCM5) or (COX6 and AFG2 and COX12) or (MCM4 and COX7) or YND1 or YCF1 or DED1 or DBP3 or PCA1 or ENA1 or CHL1 or FUN30 or DBP8 or YRF1-3 or DBP1 or HAS1 or YLR419W or AQY3 or STE6 or YIL177C or YRF1-2 or YLL066C or PRP22 or ROK1 or STH1 or SPB4 or VMA1 or SPF1 or SKI2 or YRF1-5 or PMA1 or PMA2 or PRP43 or SSB1 or DRS1 or CDC48 or RAD26 or YJL225C or YRF1-4 or YPR204W or CCC2 or DNA2 or ECM32 or RAD54 or YRF1-7 or PMR1 or HCA4 or YBT1 or RRM3 or YPK9 or YLL067C or PIF1 or TIF1 or ENA5 or YRF1-1 or SLH1 or TIF2 or DBP10 or SSB2 or YEL077C or SUV3 or YRF1-8 or YML133C or SGS1 or SUB2 or DBP6 or RRP3 or DBP2 or HCS1 or YRF1-6 or MSS116 or ECM16 | -
7,8-diaminononanoate transport | 7,8-diaminononanoate [extracellular] <=> 7,8-diaminononanoate [cytoplasm] | several | - | (COX9 and COX3 and COX12 and COX13 and COX2 and COX1 and COX4) or (QCR10 and COX3 and COX2) or (COX3 and COX12 and COX2 and COX6 and COX1) or (COX9 and COX3 and COX12 and COX2 and COX8) or (COX9 and COX3 and COX12 and COX2 and COX7) or (COX5A and COX9 and COX3 and COX12 and COX2) or (DHH1 and COX3) or (SSL2 and RAD3 and COX3 and COX7) or (MCM6 and COX7 and MCM2) or (MCM7 and COX7 and MCM2) or (DHR2 and FAL1) or (RVB1 and RVB2 and SWR1) or (INO80 and RVB1) or (COX7 and MCM3 and MCM2) or (SSL2 and QCR10 and RAD3) or (DBP5 and RAD3) or (BRR2 and PRP28) or (COX6 and COX9 and COX12) or (COX1 and ATP2) or (LHS1 and KAR2) or (COX7 and MCM5) or (COX6 and AFG2 and COX12) or (MCM4 and COX7) or YND1 or YCF1 or DED1 or DBP3 or PCA1 or ENA1 or CHL1 or FUN30 or DBP8 or YRF1-3 or DBP1 or HAS1 or YLR419W or AQY3 or STE6 or YIL177C or YRF1-2 or YLL066C or PRP22 or ROK1 or STH1 or SPB4 or VMA1 or SPF1 or SKI2 or YRF1-5 or PMA1 or PMA2 or PRP43 or SSB1 or DRS1 or CDC48 or RAD26 or YJL225C or YRF1-4 or YPR204W or CCC2 or DNA2 or ECM32 or RAD54 or YRF1-7 or PMR1 or HCA4 or YBT1 or RRM3 or YPK9 or YLL067C or PIF1 or TIF1 or ENA5 or YRF1-1 or SLH1 or TIF2 or DBP10 or SSB2 or YEL077C or SUV3 or YRF1-8 or YML133C or SGS1 or SUB2 or DBP6 or RRP3 or DBP2 or HCS1 or YRF1-6 or MSS116 or ECM16 | -
acetaldehyde transport | acetaldehyde [extracellular] <=> acetaldehyde [cytoplasm] | several | - | (COX9 and COX3 and COX12 and COX13 and COX2 and COX1 and COX4) or (QCR10 and COX3 and COX2) or (COX3 and COX12 and COX2 and COX6 and COX1) or (COX9 and COX3 and COX12 and COX2 and COX8) or (COX9 and COX3 and COX12 and COX2 and COX7) or (COX5A and COX9 and COX3 and COX12 and COX2) or (DHH1 and COX3) or (SSL2 and RAD3 and COX3 and COX7) or (MCM6 and COX7 and MCM2) or (MCM7 and COX7 and MCM2) or (DHR2 and FAL1) or (RVB1 and RVB2 and SWR1) or (INO80 and RVB1) or (COX7 and MCM3 and MCM2) or (SSL2 and QCR10 and RAD3) or (DBP5 and RAD3) or (BRR2 and PRP28) or (COX6 and COX9 and COX12) or (COX1 and ATP2) or (LHS1 and KAR2) or (COX7 and MCM5) or (COX6 and AFG2 and COX12) or (MCM4 and COX7) or YND1 or YCF1 or DED1 or DBP3 or PCA1 or ENA1 or CHL1 or FUN30 or DBP8 or YRF1-3 or DBP1 or HAS1 or YLR419W or AQY3 or STE6 or YIL177C or YRF1-2 or YLL066C or PRP22 or ROK1 or STH1 or SPB4 or VMA1 or SPF1 or SKI2 or YRF1-5 or PMA1 or PMA2 or PRP43 or SSB1 or DRS1 or CDC48 or RAD26 or YJL225C or YRF1-4 or YPR204W or CCC2 or DNA2 or ECM32 or RAD54 or YRF1-7 or PMR1 or HCA4 or YBT1 or RRM3 or YPK9 or YLL067C or PIF1 or TIF1 or ENA5 or YRF1-1 or SLH1 or TIF2 or DBP10 or SSB2 or YEL077C or SUV3 or YRF1-8 or YML133C or SGS1 or SUB2 or DBP6 or RRP3 or DBP2 or HCS1 or YRF1-6 or MSS116 or ECM16 | -
citrate transport | citrate [extracellular] <=> citrate [cytoplasm] | several | - | (COX9 and COX3 and COX12 and COX13 and COX2 and COX1 and COX4) or (QCR10 and COX3 and COX2) or (COX3 and COX12 and COX2 and COX6 and COX1) or (COX9 and COX3 and COX12 and COX2 and COX8) or (COX9 and COX3 and COX12 and COX2 and COX7) or (COX5A and COX9 and COX3 and COX12 and COX2) or (DHH1 and COX3) or (SSL2 and RAD3 and COX3 and COX7) or (MCM6 and COX7 and MCM2) or (MCM7 and COX7 and MCM2) or (DHR2 and FAL1) or (RVB1 and RVB2 and SWR1) or (INO80 and RVB1) or (COX7 and MCM3 and MCM2) or (SSL2 and QCR10 and RAD3) or (DBP5 and RAD3) or (BRR2 and PRP28) or (COX6 and COX9 and COX12) or (COX1 and ATP2) or (LHS1 and KAR2) or (COX7 and MCM5) or (COX6 and AFG2 and COX12) or (MCM4 and COX7) or YND1 or YCF1 or DED1 or DBP3 or PCA1 or ENA1 or CHL1 or FUN30 or DBP8 or YRF1-3 or DBP1 or HAS1 or YLR419W or AQY3 or STE6 or YIL177C or YRF1-2 or YLL066C or PRP22 or ROK1 or STH1 or SPB4 or VMA1 or SPF1 or SKI2 or YRF1-5 or PMA1 or PMA2 or PRP43 or SSB1 or DRS1 or CDC48 or RAD26 or YJL225C or YRF1-4 or YPR204W or CCC2 or DNA2 or ECM32 or RAD54 or YRF1-7 or PMR1 or HCA4 or YBT1 or RRM3 or YPK9 or YLL067C or PIF1 or TIF1 or ENA5 or YRF1-1 or SLH1 or TIF2 or DBP10 or SSB2 or YEL077C or SUV3 or YRF1-8 or YML133C or SGS1 or SUB2 or DBP6 or RRP3 or DBP2 or HCS1 or YRF1-6 or MSS116 or ECM16 | -
CO2 transport | CO2 [cytoplasm] <=> CO2 [extracellular] | several | - | (COX9 and COX3 and COX12 and COX13 and COX2 and COX1 and COX4) or (QCR10 and COX3 and COX2) or (COX3 and COX12 and COX2 and COX6 and COX1) or (COX9 and COX3 and COX12 and COX2 and COX8) or (COX9 and COX3 and COX12 and COX2 and COX7) or (COX5A and COX9 and COX3 and COX12 and COX2) or (DHH1 and COX3) or (SSL2 and RAD3 and COX3 and COX7) or (MCM6 and COX7 and MCM2) or (MCM7 and COX7 and MCM2) or (DHR2 and FAL1) or (RVB1 and RVB2 and SWR1) or (INO80 and RVB1) or (COX7 and MCM3 and MCM2) or (SSL2 and QCR10 and RAD3) or (DBP5 and RAD3) or (BRR2 and PRP28) or (COX6 and COX9 and COX12) or (COX1 and ATP2) or (LHS1 and KAR2) or (COX7 and MCM5) or (COX6 and AFG2 and COX12) or (MCM4 and COX7) or YND1 or YCF1 or DED1 or DBP3 or PCA1 or ENA1 or CHL1 or FUN30 or DBP8 or YRF1-3 or DBP1 or HAS1 or YLR419W or AQY3 or STE6 or YIL177C or YRF1-2 or YLL066C or PRP22 or ROK1 or STH1 or SPB4 or VMA1 or SPF1 or SKI2 or YRF1-5 or PMA1 or PMA2 or PRP43 or SSB1 or DRS1 or CDC48 or RAD26 or YJL225C or YRF1-4 or YPR204W or CCC2 or DNA2 or ECM32 or RAD54 or YRF1-7 or PMR1 or HCA4 or YBT1 or RRM3 or YPK9 or YLL067C or PIF1 or TIF1 or ENA5 or YRF1-1 or SLH1 or TIF2 or DBP10 or SSB2 or YEL077C or SUV3 or YRF1-8 or YML133C or SGS1 or SUB2 or DBP6 or RRP3 or DBP2 or HCS1 or YRF1-6 or MSS116 or ECM16 | -
D-arabinose transport | D-arabinose [extracellular] <=> D-arabinose [cytoplasm] | several | - | (COX9 and COX3 and COX12 and COX13 and COX2 and COX1 and COX4) or (QCR10 and COX3 and COX2) or (COX3 and COX12 and COX2 and COX6 and COX1) or (COX9 and COX3 and COX12 and COX2 and COX8) or (COX9 and COX3 and COX12 and COX2 and COX7) or (COX5A and COX9 and COX3 and COX12 and COX2) or (DHH1 and COX3) or (SSL2 and RAD3 and COX3 and COX7) or (MCM6 and COX7 and MCM2) or (MCM7 and COX7 and MCM2) or (DHR2 and FAL1) or (RVB1 and RVB2 and SWR1) or (INO80 and RVB1) or (COX7 and MCM3 and MCM2) or (SSL2 and QCR10 and RAD3) or (DBP5 and RAD3) or (BRR2 and PRP28) or (COX6 and COX9 and COX12) or (COX1 and ATP2) or (LHS1 and KAR2) or (COX7 and MCM5) or (COX6 and AFG2 and COX12) or (MCM4 and COX7) or YND1 or YCF1 or DED1 or DBP3 or PCA1 or ENA1 or CHL1 or FUN30 or DBP8 or YRF1-3 or DBP1 or HAS1 or YLR419W or AQY3 or STE6 or YIL177C or YRF1-2 or YLL066C or PRP22 or ROK1 or STH1 or SPB4 or VMA1 or SPF1 or SKI2 or YRF1-5 or PMA1 or PMA2 or PRP43 or SSB1 or DRS1 or CDC48 or RAD26 or YJL225C or YRF1-4 or YPR204W or CCC2 or DNA2 or ECM32 or RAD54 or YRF1-7 or PMR1 or HCA4 or YBT1 or RRM3 or YPK9 or YLL067C or PIF1 or TIF1 or ENA5 or YRF1-1 or SLH1 or TIF2 or DBP10 or SSB2 or YEL077C or SUV3 or YRF1-8 or YML133C or SGS1 or SUB2 or DBP6 or RRP3 or DBP2 or HCS1 or YRF1-6 or MSS116 or ECM16 | -
D-glucosamine 6-phosphate uniport | alpha-D-glucosamine 6-phosphate [extracellular] <=> alpha-D-glucosamine 6-phosphate [cytoplasm] | several | - | (COX9 and COX3 and COX12 and COX13 and COX2 and COX1 and COX4) or (QCR10 and COX3 and COX2) or (COX3 and COX12 and COX2 and COX6 and COX1) or (COX9 and COX3 and COX12 and COX2 and COX8) or (COX9 and COX3 and COX12 and COX2 and COX7) or (COX5A and COX9 and COX3 and COX12 and COX2) or (DHH1 and COX3) or (SSL2 and RAD3 and COX3 and COX7) or (MCM6 and COX7 and MCM2) or (MCM7 and COX7 and MCM2) or (DHR2 and FAL1) or (RVB1 and RVB2 and SWR1) or (INO80 and RVB1) or (COX7 and MCM3 and MCM2) or (SSL2 and QCR10 and RAD3) or (DBP5 and RAD3) or (BRR2 and PRP28) or (COX6 and COX9 and COX12) or (COX1 and ATP2) or (LHS1 and KAR2) or (COX7 and MCM5) or (COX6 and AFG2 and COX12) or (MCM4 and COX7) or YND1 or YCF1 or DED1 or DBP3 or PCA1 or ENA1 or CHL1 or FUN30 or DBP8 or YRF1-3 or DBP1 or HAS1 or YLR419W or AQY3 or STE6 or YIL177C or YRF1-2 or YLL066C or PRP22 or ROK1 or STH1 or SPB4 or VMA1 or SPF1 or SKI2 or YRF1-5 or PMA1 or PMA2 or PRP43 or SSB1 or DRS1 or CDC48 or RAD26 or YJL225C or YRF1-4 or YPR204W or CCC2 or DNA2 or ECM32 or RAD54 or YRF1-7 or PMR1 or HCA4 or YBT1 or RRM3 or YPK9 or YLL067C or PIF1 or TIF1 or ENA5 or YRF1-1 or SLH1 or TIF2 or DBP10 or SSB2 or YEL077C or SUV3 or YRF1-8 or YML133C or SGS1 or SUB2 or DBP6 or RRP3 or DBP2 or HCS1 or YRF1-6 or MSS116 or ECM16 | -
D-sorbitol transport | D-glucitol [extracellular] <=> D-glucitol [cytoplasm] | several | - | (COX9 and COX3 and COX12 and COX13 and COX2 and COX1 and COX4) or (QCR10 and COX3 and COX2) or (COX3 and COX12 and COX2 and COX6 and COX1) or (COX9 and COX3 and COX12 and COX2 and COX8) or (COX9 and COX3 and COX12 and COX2 and COX7) or (COX5A and COX9 and COX3 and COX12 and COX2) or (DHH1 and COX3) or (SSL2 and RAD3 and COX3 and COX7) or (MCM6 and COX7 and MCM2) or (MCM7 and COX7 and MCM2) or (DHR2 and FAL1) or (RVB1 and RVB2 and SWR1) or (INO80 and RVB1) or (COX7 and MCM3 and MCM2) or (SSL2 and QCR10 and RAD3) or (DBP5 and RAD3) or (BRR2 and PRP28) or (COX6 and COX9 and COX12) or (COX1 and ATP2) or (LHS1 and KAR2) or (COX7 and MCM5) or (COX6 and AFG2 and COX12) or (MCM4 and COX7) or YND1 or YCF1 or DED1 or DBP3 or PCA1 or ENA1 or CHL1 or FUN30 or DBP8 or YRF1-3 or DBP1 or HAS1 or YLR419W or AQY3 or STE6 or YIL177C or YRF1-2 or YLL066C or PRP22 or ROK1 or STH1 or SPB4 or VMA1 or SPF1 or SKI2 or YRF1-5 or PMA1 or PMA2 or PRP43 or SSB1 or DRS1 or CDC48 or RAD26 or YJL225C or YRF1-4 or YPR204W or CCC2 or DNA2 or ECM32 or RAD54 or YRF1-7 or PMR1 or HCA4 or YBT1 or RRM3 or YPK9 or YLL067C or PIF1 or TIF1 or ENA5 or YRF1-1 or SLH1 or TIF2 or DBP10 or SSB2 or YEL077C or SUV3 or YRF1-8 or YML133C or SGS1 or SUB2 or DBP6 or RRP3 or DBP2 or HCS1 or YRF1-6 or MSS116 or ECM16 | -
D-xylose transport | D-xylose [extracellular] <=> D-xylose [cytoplasm] | several | - | (COX9 and COX3 and COX12 and COX13 and COX2 and COX1 and COX4) or (QCR10 and COX3 and COX2) or (COX3 and COX12 and COX2 and COX6 and COX1) or (COX9 and COX3 and COX12 and COX2 and COX8) or (COX9 and COX3 and COX12 and COX2 and COX7) or (COX5A and COX9 and COX3 and COX12 and COX2) or (DHH1 and COX3) or (SSL2 and RAD3 and COX3 and COX7) or (MCM6 and COX7 and MCM2) or (MCM7 and COX7 and MCM2) or (DHR2 and FAL1) or (RVB1 and RVB2 and SWR1) or (INO80 and RVB1) or (COX7 and MCM3 and MCM2) or (SSL2 and QCR10 and RAD3) or (DBP5 and RAD3) or (BRR2 and PRP28) or (COX6 and COX9 and COX12) or (COX1 and ATP2) or (LHS1 and KAR2) or (COX7 and MCM5) or (COX6 and AFG2 and COX12) or (MCM4 and COX7) or YND1 or YCF1 or DED1 or DBP3 or PCA1 or ENA1 or CHL1 or FUN30 or DBP8 or YRF1-3 or DBP1 or HAS1 or YLR419W or AQY3 or STE6 or YIL177C or YRF1-2 or YLL066C or PRP22 or ROK1 or STH1 or SPB4 or VMA1 or SPF1 or SKI2 or YRF1-5 or PMA1 or PMA2 or PRP43 or SSB1 or DRS1 or CDC48 or RAD26 or YJL225C or YRF1-4 or YPR204W or CCC2 or DNA2 or ECM32 or RAD54 or YRF1-7 or PMR1 or HCA4 or YBT1 or RRM3 or YPK9 or YLL067C or PIF1 or TIF1 or ENA5 or YRF1-1 or SLH1 or TIF2 or DBP10 or SSB2 or YEL077C or SUV3 or YRF1-8 or YML133C or SGS1 or SUB2 or DBP6 or RRP3 or DBP2 or HCS1 or YRF1-6 or MSS116 or ECM16 | -
deoxyadenosine transport | 2'-deoxyadenosine [extracellular] => 2'-deoxyadenosine [cytoplasm] | several | - | (COX9 and COX3 and COX12 and COX13 and COX2 and COX1 and COX4) or (QCR10 and COX3 and COX2) or (COX3 and COX12 and COX2 and COX6 and COX1) or (COX9 and COX3 and COX12 and COX2 and COX8) or (COX9 and COX3 and COX12 and COX2 and COX7) or (COX5A and COX9 and COX3 and COX12 and COX2) or (DHH1 and COX3) or (SSL2 and RAD3 and COX3 and COX7) or (MCM6 and COX7 and MCM2) or (MCM7 and COX7 and MCM2) or (DHR2 and FAL1) or (RVB1 and RVB2 and SWR1) or (INO80 and RVB1) or (COX7 and MCM3 and MCM2) or (SSL2 and QCR10 and RAD3) or (DBP5 and RAD3) or (BRR2 and PRP28) or (COX6 and COX9 and COX12) or (COX1 and ATP2) or (LHS1 and KAR2) or (COX7 and MCM5) or (COX6 and AFG2 and COX12) or (MCM4 and COX7) or YND1 or YCF1 or DED1 or DBP3 or PCA1 or ENA1 or CHL1 or FUN30 or DBP8 or YRF1-3 or DBP1 or HAS1 or YLR419W or AQY3 or STE6 or YIL177C or YRF1-2 or YLL066C or PRP22 or ROK1 or STH1 or SPB4 or VMA1 or SPF1 or SKI2 or YRF1-5 or PMA1 or PMA2 or PRP43 or SSB1 or DRS1 or CDC48 or RAD26 or YJL225C or YRF1-4 or YPR204W or CCC2 or DNA2 or ECM32 or RAD54 or YRF1-7 or PMR1 or HCA4 or YBT1 or RRM3 or YPK9 or YLL067C or PIF1 or TIF1 or ENA5 or YRF1-1 or SLH1 or TIF2 or DBP10 or SSB2 or YEL077C or SUV3 or YRF1-8 or YML133C or SGS1 or SUB2 or DBP6 or RRP3 or DBP2 or HCS1 or YRF1-6 or MSS116 or ECM16 | -
deoxycytidine transport | deoxycytidine [extracellular] => deoxycytidine [cytoplasm] | several | - | (COX9 and COX3 and COX12 and COX13 and COX2 and COX1 and COX4) or (QCR10 and COX3 and COX2) or (COX3 and COX12 and COX2 and COX6 and COX1) or (COX9 and COX3 and COX12 and COX2 and COX8) or (COX9 and COX3 and COX12 and COX2 and COX7) or (COX5A and COX9 and COX3 and COX12 and COX2) or (DHH1 and COX3) or (SSL2 and RAD3 and COX3 and COX7) or (MCM6 and COX7 and MCM2) or (MCM7 and COX7 and MCM2) or (DHR2 and FAL1) or (RVB1 and RVB2 and SWR1) or (INO80 and RVB1) or (COX7 and MCM3 and MCM2) or (SSL2 and QCR10 and RAD3) or (DBP5 and RAD3) or (BRR2 and PRP28) or (COX6 and COX9 and COX12) or (COX1 and ATP2) or (LHS1 and KAR2) or (COX7 and MCM5) or (COX6 and AFG2 and COX12) or (MCM4 and COX7) or YND1 or YCF1 or DED1 or DBP3 or PCA1 or ENA1 or CHL1 or FUN30 or DBP8 or YRF1-3 or DBP1 or HAS1 or YLR419W or AQY3 or STE6 or YIL177C or YRF1-2 or YLL066C or PRP22 or ROK1 or STH1 or SPB4 or VMA1 or SPF1 or SKI2 or YRF1-5 or PMA1 or PMA2 or PRP43 or SSB1 or DRS1 or CDC48 or RAD26 or YJL225C or YRF1-4 or YPR204W or CCC2 or DNA2 or ECM32 or RAD54 or YRF1-7 or PMR1 or HCA4 or YBT1 or RRM3 or YPK9 or YLL067C or PIF1 or TIF1 or ENA5 or YRF1-1 or SLH1 or TIF2 or DBP10 or SSB2 or YEL077C or SUV3 or YRF1-8 or YML133C or SGS1 or SUB2 or DBP6 or RRP3 or DBP2 or HCS1 or YRF1-6 or MSS116 or ECM16 | -
deoxyguanosine transport | 2'-deoxyguanosine [extracellular] => 2'-deoxyguanosine [cytoplasm] | several | - | (COX9 and COX3 and COX12 and COX13 and COX2 and COX1 and COX4) or (QCR10 and COX3 and COX2) or (COX3 and COX12 and COX2 and COX6 and COX1) or (COX9 and COX3 and COX12 and COX2 and COX8) or (COX9 and COX3 and COX12 and COX2 and COX7) or (COX5A and COX9 and COX3 and COX12 and COX2) or (DHH1 and COX3) or (SSL2 and RAD3 and COX3 and COX7) or (MCM6 and COX7 and MCM2) or (MCM7 and COX7 and MCM2) or (DHR2 and FAL1) or (RVB1 and RVB2 and SWR1) or (INO80 and RVB1) or (COX7 and MCM3 and MCM2) or (SSL2 and QCR10 and RAD3) or (DBP5 and RAD3) or (BRR2 and PRP28) or (COX6 and COX9 and COX12) or (COX1 and ATP2) or (LHS1 and KAR2) or (COX7 and MCM5) or (COX6 and AFG2 and COX12) or (MCM4 and COX7) or YND1 or YCF1 or DED1 or DBP3 or PCA1 or ENA1 or CHL1 or FUN30 or DBP8 or YRF1-3 or DBP1 or HAS1 or YLR419W or AQY3 or STE6 or YIL177C or YRF1-2 or YLL066C or PRP22 or ROK1 or STH1 or SPB4 or VMA1 or SPF1 or SKI2 or YRF1-5 or PMA1 or PMA2 or PRP43 or SSB1 or DRS1 or CDC48 or RAD26 or YJL225C or YRF1-4 or YPR204W or CCC2 or DNA2 or ECM32 or RAD54 or YRF1-7 or PMR1 or HCA4 or YBT1 or RRM3 or YPK9 or YLL067C or PIF1 or TIF1 or ENA5 or YRF1-1 or SLH1 or TIF2 or DBP10 or SSB2 or YEL077C or SUV3 or YRF1-8 or YML133C or SGS1 or SUB2 or DBP6 or RRP3 or DBP2 or HCS1 or YRF1-6 or MSS116 or ECM16 | -
deoxyinosine transport | 2'-deoxyinosine [extracellular] => 2'-deoxyinosine [cytoplasm] | several | - | (COX9 and COX3 and COX12 and COX13 and COX2 and COX1 and COX4) or (QCR10 and COX3 and COX2) or (COX3 and COX12 and COX2 and COX6 and COX1) or (COX9 and COX3 and COX12 and COX2 and COX8) or (COX9 and COX3 and COX12 and COX2 and COX7) or (COX5A and COX9 and COX3 and COX12 and COX2) or (DHH1 and COX3) or (SSL2 and RAD3 and COX3 and COX7) or (MCM6 and COX7 and MCM2) or (MCM7 and COX7 and MCM2) or (DHR2 and FAL1) or (RVB1 and RVB2 and SWR1) or (INO80 and RVB1) or (COX7 and MCM3 and MCM2) or (SSL2 and QCR10 and RAD3) or (DBP5 and RAD3) or (BRR2 and PRP28) or (COX6 and COX9 and COX12) or (COX1 and ATP2) or (LHS1 and KAR2) or (COX7 and MCM5) or (COX6 and AFG2 and COX12) or (MCM4 and COX7) or YND1 or YCF1 or DED1 or DBP3 or PCA1 or ENA1 or CHL1 or FUN30 or DBP8 or YRF1-3 or DBP1 or HAS1 or YLR419W or AQY3 or STE6 or YIL177C or YRF1-2 or YLL066C or PRP22 or ROK1 or STH1 or SPB4 or VMA1 or SPF1 or SKI2 or YRF1-5 or PMA1 or PMA2 or PRP43 or SSB1 or DRS1 or CDC48 or RAD26 or YJL225C or YRF1-4 or YPR204W or CCC2 or DNA2 or ECM32 or RAD54 or YRF1-7 or PMR1 or HCA4 or YBT1 or RRM3 or YPK9 or YLL067C or PIF1 or TIF1 or ENA5 or YRF1-1 or SLH1 or TIF2 or DBP10 or SSB2 or YEL077C or SUV3 or YRF1-8 or YML133C or SGS1 or SUB2 or DBP6 or RRP3 or DBP2 or HCS1 or YRF1-6 or MSS116 or ECM16 | -
deoxyuridine transport | 2'-deoxyuridine [extracellular] => 2'-deoxyuridine [cytoplasm] | several | - | (COX9 and COX3 and COX12 and COX13 and COX2 and COX1 and COX4) or (QCR10 and COX3 and COX2) or (COX3 and COX12 and COX2 and COX6 and COX1) or (COX9 and COX3 and COX12 and COX2 and COX8) or (COX9 and COX3 and COX12 and COX2 and COX7) or (COX5A and COX9 and COX3 and COX12 and COX2) or (DHH1 and COX3) or (SSL2 and RAD3 and COX3 and COX7) or (MCM6 and COX7 and MCM2) or (MCM7 and COX7 and MCM2) or (DHR2 and FAL1) or (RVB1 and RVB2 and SWR1) or (INO80 and RVB1) or (COX7 and MCM3 and MCM2) or (SSL2 and QCR10 and RAD3) or (DBP5 and RAD3) or (BRR2 and PRP28) or (COX6 and COX9 and COX12) or (COX1 and ATP2) or (LHS1 and KAR2) or (COX7 and MCM5) or (COX6 and AFG2 and COX12) or (MCM4 and COX7) or YND1 or YCF1 or DED1 or DBP3 or PCA1 or ENA1 or CHL1 or FUN30 or DBP8 or YRF1-3 or DBP1 or HAS1 or YLR419W or AQY3 or STE6 or YIL177C or YRF1-2 or YLL066C or PRP22 or ROK1 or STH1 or SPB4 or VMA1 or SPF1 or SKI2 or YRF1-5 or PMA1 or PMA2 or PRP43 or SSB1 or DRS1 or CDC48 or RAD26 or YJL225C or YRF1-4 or YPR204W or CCC2 or DNA2 or ECM32 or RAD54 or YRF1-7 or PMR1 or HCA4 or YBT1 or RRM3 or YPK9 or YLL067C or PIF1 or TIF1 or ENA5 or YRF1-1 or SLH1 or TIF2 or DBP10 or SSB2 or YEL077C or SUV3 or YRF1-8 or YML133C or SGS1 or SUB2 or DBP6 or RRP3 or DBP2 or HCS1 or YRF1-6 or MSS116 or ECM16 | -
dTTP uniport | dTTP [extracellular] <=> dTTP [cytoplasm] | several | - | (COX9 and COX3 and COX12 and COX13 and COX2 and COX1 and COX4) or (QCR10 and COX3 and COX2) or (COX3 and COX12 and COX2 and COX6 and COX1) or (COX9 and COX3 and COX12 and COX2 and COX8) or (COX9 and COX3 and COX12 and COX2 and COX7) or (COX5A and COX9 and COX3 and COX12 and COX2) or (DHH1 and COX3) or (SSL2 and RAD3 and COX3 and COX7) or (MCM6 and COX7 and MCM2) or (MCM7 and COX7 and MCM2) or (DHR2 and FAL1) or (RVB1 and RVB2 and SWR1) or (INO80 and RVB1) or (COX7 and MCM3 and MCM2) or (SSL2 and QCR10 and RAD3) or (DBP5 and RAD3) or (BRR2 and PRP28) or (COX6 and COX9 and COX12) or (COX1 and ATP2) or (LHS1 and KAR2) or (COX7 and MCM5) or (COX6 and AFG2 and COX12) or (MCM4 and COX7) or YND1 or YCF1 or DED1 or DBP3 or PCA1 or ENA1 or CHL1 or FUN30 or DBP8 or YRF1-3 or DBP1 or HAS1 or YLR419W or AQY3 or STE6 or YIL177C or YRF1-2 or YLL066C or PRP22 or ROK1 or STH1 or SPB4 or VMA1 or SPF1 or SKI2 or YRF1-5 or PMA1 or PMA2 or PRP43 or SSB1 or DRS1 or CDC48 or RAD26 or YJL225C or YRF1-4 or YPR204W or CCC2 or DNA2 or ECM32 or RAD54 or YRF1-7 or PMR1 or HCA4 or YBT1 or RRM3 or YPK9 or YLL067C or PIF1 or TIF1 or ENA5 or YRF1-1 or SLH1 or TIF2 or DBP10 or SSB2 or YEL077C or SUV3 or YRF1-8 or YML133C or SGS1 or SUB2 or DBP6 or RRP3 or DBP2 or HCS1 or YRF1-6 or MSS116 or ECM16 | -
ethanol transport | ethanol [cytoplasm] <=> ethanol [extracellular] | several | - | (COX9 and COX3 and COX12 and COX13 and COX2 and COX1 and COX4) or (QCR10 and COX3 and COX2) or (COX3 and COX12 and COX2 and COX6 and COX1) or (COX9 and COX3 and COX12 and COX2 and COX8) or (COX9 and COX3 and COX12 and COX2 and COX7) or (COX5A and COX9 and COX3 and COX12 and COX2) or (DHH1 and COX3) or (SSL2 and RAD3 and COX3 and COX7) or (MCM6 and COX7 and MCM2) or (MCM7 and COX7 and MCM2) or (DHR2 and FAL1) or (RVB1 and RVB2 and SWR1) or (INO80 and RVB1) or (COX7 and MCM3 and MCM2) or (SSL2 and QCR10 and RAD3) or (DBP5 and RAD3) or (BRR2 and PRP28) or (COX6 and COX9 and COX12) or (COX1 and ATP2) or (LHS1 and KAR2) or (COX7 and MCM5) or (COX6 and AFG2 and COX12) or (MCM4 and COX7) or YND1 or YCF1 or DED1 or DBP3 or PCA1 or ENA1 or CHL1 or FUN30 or DBP8 or YRF1-3 or DBP1 or HAS1 or YLR419W or AQY3 or STE6 or YIL177C or YRF1-2 or YLL066C or PRP22 or ROK1 or STH1 or SPB4 or VMA1 or SPF1 or SKI2 or YRF1-5 or PMA1 or PMA2 or PRP43 or SSB1 or DRS1 or CDC48 or RAD26 or YJL225C or YRF1-4 or YPR204W or CCC2 or DNA2 or ECM32 or RAD54 or YRF1-7 or PMR1 or HCA4 or YBT1 or RRM3 or YPK9 or YLL067C or PIF1 or TIF1 or ENA5 or YRF1-1 or SLH1 or TIF2 or DBP10 or SSB2 or YEL077C or SUV3 or YRF1-8 or YML133C or SGS1 or SUB2 or DBP6 or RRP3 or DBP2 or HCS1 or YRF1-6 or MSS116 or ECM16 | -
myristate (n-C14:0) transport | myristate [extracellular] <=> myristate [cytoplasm] | several | - | (COX9 and COX3 and COX12 and COX13 and COX2 and COX1 and COX4) or (QCR10 and COX3 and COX2) or (COX3 and COX12 and COX2 and COX6 and COX1) or (COX9 and COX3 and COX12 and COX2 and COX8) or (COX9 and COX3 and COX12 and COX2 and COX7) or (COX5A and COX9 and COX3 and COX12 and COX2) or (DHH1 and COX3) or (SSL2 and RAD3 and COX3 and COX7) or (MCM6 and COX7 and MCM2) or (MCM7 and COX7 and MCM2) or (DHR2 and FAL1) or (RVB1 and RVB2 and SWR1) or (INO80 and RVB1) or (COX7 and MCM3 and MCM2) or (SSL2 and QCR10 and RAD3) or (DBP5 and RAD3) or (BRR2 and PRP28) or (COX6 and COX9 and COX12) or (COX1 and ATP2) or (LHS1 and KAR2) or (COX7 and MCM5) or (COX6 and AFG2 and COX12) or (MCM4 and COX7) or YND1 or YCF1 or DED1 or DBP3 or PCA1 or ENA1 or CHL1 or FUN30 or DBP8 or YRF1-3 or DBP1 or HAS1 or YLR419W or AQY3 or STE6 or YIL177C or YRF1-2 or YLL066C or PRP22 or ROK1 or STH1 or SPB4 or VMA1 or SPF1 or SKI2 or YRF1-5 or PMA1 or PMA2 or PRP43 or SSB1 or DRS1 or CDC48 or RAD26 or YJL225C or YRF1-4 or YPR204W or CCC2 or DNA2 or ECM32 or RAD54 or YRF1-7 or PMR1 or HCA4 or YBT1 or RRM3 or YPK9 or YLL067C or PIF1 or TIF1 or ENA5 or YRF1-1 or SLH1 or TIF2 or DBP10 or SSB2 or YEL077C or SUV3 or YRF1-8 or YML133C or SGS1 or SUB2 or DBP6 or RRP3 or DBP2 or HCS1 or YRF1-6 or MSS116 or ECM16 | -
formate transport | formate [extracellular] <=> formate [cytoplasm] | several | - | (COX9 and COX3 and COX12 and COX13 and COX2 and COX1 and COX4) or (QCR10 and COX3 and COX2) or (COX3 and COX12 and COX2 and COX6 and COX1) or (COX9 and COX3 and COX12 and COX2 and COX8) or (COX9 and COX3 and COX12 and COX2 and COX7) or (COX5A and COX9 and COX3 and COX12 and COX2) or (DHH1 and COX3) or (SSL2 and RAD3 and COX3 and COX7) or (MCM6 and COX7 and MCM2) or (MCM7 and COX7 and MCM2) or (DHR2 and FAL1) or (RVB1 and RVB2 and SWR1) or (INO80 and RVB1) or (COX7 and MCM3 and MCM2) or (SSL2 and QCR10 and RAD3) or (DBP5 and RAD3) or (BRR2 and PRP28) or (COX6 and COX9 and COX12) or (COX1 and ATP2) or (LHS1 and KAR2) or (COX7 and MCM5) or (COX6 and AFG2 and COX12) or (MCM4 and COX7) or YND1 or YCF1 or DED1 or DBP3 or PCA1 or ENA1 or CHL1 or FUN30 or DBP8 or YRF1-3 or DBP1 or HAS1 or YLR419W or AQY3 or STE6 or YIL177C or YRF1-2 or YLL066C or PRP22 or ROK1 or STH1 or SPB4 or VMA1 or SPF1 or SKI2 or YRF1-5 or PMA1 or PMA2 or PRP43 or SSB1 or DRS1 or CDC48 or RAD26 or YJL225C or YRF1-4 or YPR204W or CCC2 or DNA2 or ECM32 or RAD54 or YRF1-7 or PMR1 or HCA4 or YBT1 or RRM3 or YPK9 or YLL067C or PIF1 or TIF1 or ENA5 or YRF1-1 or SLH1 or TIF2 or DBP10 or SSB2 or YEL077C or SUV3 or YRF1-8 or YML133C or SGS1 or SUB2 or DBP6 or RRP3 or DBP2 or HCS1 or YRF1-6 or MSS116 or ECM16 | -

Subsystem: Transport [c, e]